Arginine and proline metabolism in Mycobacterium gordonae
Subsystem of 1778.48 (emmamglass/ProbioticsAndWomensHealth), a genome-scale metabolic model of Mycobacterium gordonae. It holds 38 reactions and 85 genes.
The model file names no subsystems; reactions are grouped by the subsystem or pathway that their identifiers have in BiGG, VMH, KEGG or MetaCyc, so a group may be only a fragment of its pathway.
Identifiers like mcht:MCHIJ_06410 are KEGG genes, often of other species, which seem to stand in for this genome's matching genes.

1. 5-Aminopentanoate:lipoate oxidoreductase (cyclizing) (rxn15368_c), EC 1.21.4.1
   (R)-Lipoic acid + 5-Aminopentanoate ⇌ D-Proline + Dihydrolipoate  (cytosol)
   Genes: mcht:MCHIJ_06410 or mfj:MFLOJ_52860 or mavi:RC58_17490 or mchi:AN480_25760 or mgi:Mflv_0926 or mfj:MFLOJ_38680 or mdu:MDUV_00200 or aja:AJAP_11345 or aeb:C6I20_03175 or mkn:MKAN_08225 or mav:MAV_4999 or mmi:MMAR_4582 or mmal:CKJ54_08385 or myo:OEM_16720 or mmm:W7S_08800 or mfj:MFLOJ_58450 or mli:MULP_03623 or mit:OCO_18780

2. 4-Guanidinobutanamide amidohydrolase (rxn38142_c), EC 3.5.1.4
   4-Guanidinobutanamide + H2O → 4-Guanidinobutanoate + NH3  (cytosol)
   Genes: mkn:MKAN_06715 or mrh:MycrhN_1728 or lagg:B0E33_10030 or mmes:MMSR116_08610 or vei:Veis_0353 or mmi:MMAR_3673 or mfj:MFLOJ_16190 or mnv:MNVI_08360

3. N-Acetylputrescine:oxygen (rxn31997_c), EC 1.4.3.4
   N-Acetylputrescine + H2O + O2 → NH3 + H2O2 + N4-Acetylaminobutanal  (cytosol)
   Genes: mcx:BN42_41214 or miz:BAB75_02210 or mia:OCU_11590

4. N4-Acetylaminobutanal:NAD+ oxidoreductase (rxn33696_c), EC 1.2.1.3
   N4-Acetylaminobutanal + H2O + NAD ⇌ 4-Acetamidobutanoate + NADH + 2 H+  (cytosol)
   Genes: masy:DPH57_24730 or mchi:AN480_06985 or fre:Franean1_3281 or msg:MSMEI_0320 or myo:OEM_16600 or mft:XA26_02710 or mit:OCO_06050 or gai:IMCC3135_15985 or mmm:W7S_06085 or bug:BC1001_5191 or mjl:Mjls_4144 or fal:FRAAL2896 or mkn:MKAN_16070 or mmi:MMAR_0472 or mphl:MPHLCCUG_04190 or mjd:JDM601_3733 or mkn:MKAN_05790 or mrh:MycrhN_0082 or mjd:JDM601_3806

5. HPROa (rxn30397_c), EC 1.5.1.2
   trans-4-Hydroxy-L-proline + NAD ⇌ 3-Hydroxy-L-1-pyrroline-5-carboxylate + NADH + 2 H+  (cytosol)
   Genes: mtx:M943_02600 or acij:JS278_00711

6. L-hydroxyproline dehydrogenase (NADP) (rxn30398_c), EC 1.5.1.2
   NADP + trans-4-Hydroxy-L-proline ⇌ NADPH + 2 H+ + 3-Hydroxy-L-1-pyrroline-5-carboxylate  (cytosol)
   Genes: mtx:M943_02600 or acij:JS278_00711

7. L-erythro-4-Hydroxyglutamate:2-oxoglutarate aminotransferase (rxn32253_c), EC 2.6.1.1, 2.6.1.23
   (2S,4R)-2-amino-4-hydroxypentanedioate + 2-Oxoglutarate ⇌ (2R)-2-hydroxy-4-oxopentanedioate + L-Glutamate  (cytosol)
   Genes: dch:SY84_02730

8. 2-N-acetyl-L-ornithine:L-glutamate N-acetyltransferase (rxn38121_c), EC 2.3.1.35
   N-Acetylornithine + L-Glutamate ⇌ N-Acetyl-L-glutamate + Ornithine  (cytosol)
   Genes: mkn:MKAN_28190

9. L-Ornithine Ammonia-Lyase (Cyclizing; L-Proline-Forming) (rxn00471_c), EC 4.3.1.12
   Ornithine → L-Proline + NH3  (cytosol)
   Genes: car:cauri_1343

10. 1-pyrroline-5-carboxylate reductase (rxn38909_c), EC 1.5.1.2
   NADP + L-Proline ⇌ 1-Pyrroline-5-carboxylate + NADPH + 2 H+  (cytosol)
   Genes: mtx:M943_02600 or acij:JS278_00711

11. 1-pyrroline-5-carboxylate reductase (rxn38910_c), EC 1.5.1.2
   NAD + L-Proline ⇌ NADH + 2 H+ + 1-Pyrroline-5-carboxylate  (cytosol)
   Genes: mtx:M943_02600 or acij:JS278_00711

12. Proline Racemase (rxn00933_c), EC 5.1.1.4
   L-Proline → D-Proline  (cytosol)
   Genes: hdi:HDIA_0807

13. L-proline:NAD+ 2-oxidoreductase (rxn00928_c), EC 1.5.1.1
   NAD + L-Proline ⇌ 1-Pyrroline-2-carboxylate + NADH + H+  (cytosol)
   Genes: mabb:MASS_0271

14. L-proline:NADP+ 2-oxidoreductase (rxn00930_c), EC 1.5.1.1, 1.5.1.21
   NADP + L-Proline ⇌ NADPH + H+ + 1-Pyrroline-2-carboxylate  (cytosol)
   Genes: mabb:MASS_0271

15. Carbamoyl-phosphate:L-ornithine carbamoyltransferase (rxn28051_c), EC 2.1.3.3
   Ornithine + Carbamoylphosphate → Phosphate + H+ + Citrulline  (cytosol)
   Genes: mshg:MSG_02329

16. L-Ornithine:2-oxo-acid aminotransferase (rxn33315_c), EC 2.6.1.13
   2-Oxoglutarate + Ornithine ⇌ L-Glutamate + L-Glutamate5-semialdehyde  (cytosol)
   Genes: gbr:Gbro_1644 or mshg:MSG_03305

17. Amino-Acid N-Acetyltransferase (rxn33610_c), EC 2.3.1.1
   Acetyl-CoA + L-Glutamate → CoA + H+ + N-Acetyl-L-glutamate  (cytosol)
   Genes: mkn:MKAN_28190 or mfj:MFLOJ_28490 or swo:Swol_2174 or rpb:RPB_3736 or mtu:Rv2747 or led:BBK82_09660 or kal:KALB_932

18. ACETYLGLUTKIN-RXN (rxn30332_c), EC 2.7.2.8
   ATP + N-Acetyl-L-glutamate ⇌ ADP + n-acetylglutamyl-phosphate  (cytosol)
   Genes: mav:MAV_3116

19. N-Acetyl-G-Glutamyl-Phosphate Reductase, Irreversible, Mitochondrial (rxn30339_c), EC 1.2.1.38
   n-acetylglutamyl-phosphate + NADPH + H+ ⇌ 2-Acetamido-5-oxopentanoate + NADP + Phosphate  (cytosol)
   Genes: mcz:BN45_40125

20. 2-N-acetyl-L-ornithine:2-oxoglutarate 5-aminotransferase (rxn30089_c), EC 2.6.1.11
   2-Oxoglutarate + N-Acetylornithine ⇌ L-Glutamate + 2-Acetamido-5-oxopentanoate  (cytosol)
   Genes: myo:OEM_28740

21. ATP-L-glutamate 5-phosphotransferase (rxn38123_c), EC 2.7.2.11
   ATP + L-Glutamate ⇌ L-Glutamyl 5-phosphate + ADP  (cytosol)
   Genes: mmae:MMARE11_36710

22. Glutamate-5-Semialdehyde Dehydrogenase, Glyoxysome (rxn34567_c), EC 1.2.1.41
   NADPH + H+ + L-Glutamyl 5-phosphate → L-Glutamate5-semialdehyde + NADP + Phosphate  (cytosol)
   Genes: mmae:MMARE11_36600

23. L-Glutamate 5-semialdehyde:NAD+ oxidoreductase (rxn33820_c), EC 1.2.1.88, 1.5.1.12
   H2O + NAD + L-Glutamate5-semialdehyde ⇌ NADH + L-Glutamate + 2 H+  (cytosol)
   Genes: tim:GMBLW1_00390 or mhad:B586_07530

24. Ornithine Decarboxylase (rxn31977_c), EC 4.1.1.17
   Ornithine + H+ → CO2 + Putrescine  (cytosol)
   Genes: mfj:MFLOJ_36390

25. putrescine:pyruvate aminotransferase (rxn14077_c), EC 2.6.1.-, 2.6.1.113, 2.6.1.29
   Putrescine + Pyruvate ⇌ L-Alanine + 4-Aminobutanal  (cytosol)
   Genes: rca:Rcas_1032

26. 4-Aminobutyraldehyde:NAD+ oxidoreductase (rxn33132_c), EC 1.2.1.3
   4-Aminobutanal + H2O + NADP ⇌ GABA + NADPH + 2 H+  (cytosol)
   Genes: masy:DPH57_24730 or mchi:AN480_06985 or fre:Franean1_3281 or msg:MSMEI_0320 or myo:OEM_16600 or mft:XA26_02710 or mit:OCO_06050 or gai:IMCC3135_15985 or mmm:W7S_06085 or bug:BC1001_5191 or mjl:Mjls_4144 or fal:FRAAL2896 or mkn:MKAN_16070 or mmi:MMAR_0472 or mphl:MPHLCCUG_04190 or mjd:JDM601_3733 or mkn:MKAN_05790 or mrh:MycrhN_0082 or mjd:JDM601_3806

27. 1-pyrroline dehydrogenase (rxn30209_c), EC 1.2.1.-, 1.2.1.19, 1.2.1.3
   H2O + NAD + 4-Aminobutanal ⇌ NADH + 2 H+ + GABA  (cytosol)
   Genes: masy:DPH57_24730 or mchi:AN480_06985 or fre:Franean1_3281 or msg:MSMEI_0320 or myo:OEM_16600 or mft:XA26_02710 or mit:OCO_06050 or gai:IMCC3135_15985 or mmm:W7S_06085 or bug:BC1001_5191 or mjl:Mjls_4144 or fal:FRAAL2896 or mkn:MKAN_16070 or mmi:MMAR_0472 or mphl:MPHLCCUG_04190 or mjd:JDM601_3733 or mkn:MKAN_05790 or mrh:MycrhN_0082 or mjd:JDM601_3806

28. Urea-1-carboxylate amidohydrolase (rxn00002_c), EC 3.5.1.54
   Allophanate + H2O + 3 H+ → 2 CO2 + 2 NH3  (cytosol)
   Genes: ndp:E2C04_14660 or acb:A1S_1269

29. Creatinine iminohydrolase (rxn02090_c), EC 3.5.4.1, 3.5.4.21
   Creatinine + H2O + H+ ⇌ N-Methylhydantoin + NH3  (cytosol)
   Genes: sfa:Sfla_2548

30. N-Methylimidazolidine-2,4-dione amidohydrolase (ATP-hydrolysing) (rxn02281_c), EC 3.5.2.14
   2 H2O + ATP + N-Methylhydantoin → N-Carbamoylsarcosine + ADP + Phosphate + 2 H+  (cytosol)
   Genes: aori:SD37_10765 or nfr:ERS450000_01904

31. ARGDC (rxn35371_c), EC 4.1.1.19
   L-Arginine + H+ ⇌ Agmatine + CO2  (cytosol)
   Genes: mhad:B586_09710 or mkn:MKAN_26525

32. rxn05124 (rxn05124_c), EC 1.4.3.-, 1.4.3.M3
   gamma-L-Glutamylputrescine + H2O + O2 → gamma-glutamyl-gamma-butyraldehyde + NH3 + H2O2  (cytosol)
   Genes: btt:HD73_0482

33. 1-Pyrroline-4-hydroxy-2-carboxylate aminohydrolase (decyclizing) (rxn01635_c), EC 3.5.4.22
   NH3 + 2,5-Dioxopentanoate → 1-Pyrroline-4-hydroxy-2-carboxylate + H2O + H+  (cytosol)
   Genes: kbs:EPA93_43780

34. L-erythro-4-Hydroxyglutamate:NAD+ oxidoreductase (rxn03424_c), EC 1.5.1.12, 1.5.99.8
   4-Hydroxy-L-glutamate + NADH + 2 H+ ⇌ L-4-Hydroxyglutamatesemialdehyde + H2O + NAD  (cytosol)
   Genes: tim:GMBLW1_00390 or mhad:B586_07530

35. ARGININE-DEIMINASE-RXN (rxn33448_c), EC 3.5.3.6
   H2O + L-Arginine → NH3 + Citrulline  (cytosol)
   Genes: mtu:Rv1001

36. Creatinine amidohydrolase (rxn01374_c), EC 3.5.2.10
   Creatinine + H2O ⇌ Creatine  (cytosol)
   Genes: mtv:RVBD_0695

37. AtPAO1 (rxn17248_c), EC 1.5.3.16, 1.5.3.17
   Spermine + H2O + O2 → H2O2 + Spermidine + 3-Aminopropanal  (cytosol)
   Genes: mmae:MMARE11_13540

38. Polyamine:Oxygen Oxidoreductase (3-Aminopropanal Or 3-Acetamidopropanal-Forming) (rxn22384_c), EC 1.5.3.17
   H2O + O2 + Spermidine → H2O2 + Putrescine + 3-Aminopropanal  (cytosol)
   Genes: mmae:MMARE11_13540